One subsystem of eciML1515_PRESTO (HanhanXioyoge/ECOMAP), a genome-scale metabolic model of Escherichia coli str. K-12 substr. MG1655: 242 reactions and 166 genes (part 2 of 2).
The model file names no subsystems; reactions are grouped by the subsystem or pathway that their identifiers have in BiGG, VMH, KEGG or MetaCyc, so a group may be only a fragment of its pathway.

reaction | equation | compartment | EC | gene rule | PMID
NADPH-dependent curcumin reductase | Curcumin + H+ + NADPH + 3.57609 prot_P76113 → Dihydrocurcumin + NADP+ | cytosol | - | curA [b1449] | -
NADPH-dependent dihydrocurcumin reductase | Dihydrocurcumin + H+ + NADPH + 3.60408 prot_P76113 → NADP+ + Tetrahydrocurcumin | cytosol | - | curA [b1449] | -
2,3-diaminopropionate amonnia lyase | 2,3-diaminopropionate + H2O + 0.205385 prot_P66899 → 2 Ammonium + Pyruvate | cytosol | 4.3.1.15 | ygeX [b2871] | -
Chito-oligosaccharide mono-deacetylase | Diacetylchitobiose-6-phosphate + H2O + 0.261525 prot_P37794 → Acetate + N-monoacetylchitobiose 6'-phosphate | cytosol | - | chbG [b1733] | -
Monoacetylchitobiose-6-phosphate hydrolase | H2O + N-monoacetylchitobiose 6'-phosphate + 0.0697501 prot_P17411 → N-Acetyl-D-glucosamine 6-phosphate + D-Glucosamine | cytosol | - | chbF [b1734] | -
Dihydropteridine reductase | 6,7-Dihydropteridine + 3 H+ + NADPH + 0.738463 prot_P38489 → NADP+ + 5,6,7,8-tetrahydropteridine | cytosol | 1.5.1.34 | nfsB [b0578] | -
Dihydropteridine reductase (NADH) | 6,7-Dihydropteridine + 3 H+ + NADH + 0.965508 prot_P38489 → NAD+ + 5,6,7,8-tetrahydropteridine | cytosol | 1.5.1.34 | nfsB [b0578] | -
2,5-diketo-D-gluconate reductase (NADH) | 2,5-diketo-D-gluconate + H+ + NADH + 1.29371e-05 prot_P37666 → 5-Dehydro-D-gluconate + NAD+ | cytosol | - | ghrB [b3553] | -
2,5-diketo-D-gluconate reductase (NADPH) | 2,5-diketo-D-gluconate + H+ + NADPH + 1.29371e-05 prot_P37666 → 5-Dehydro-D-gluconate + NADP+ | cytosol | 1.1.1.215 | ghrB [b3553] | -
2,3 dioxo-L-gulonate reductase | 2,3-Dioxo-L-gulonate + H+ + NADH + 0.192523 prot_P37672 → 3-Dehydro-L-gulonate + NAD+ | cytosol | 1.1.1.130 | yiaK [b3575] | -
3-keto-L-gulonate kinase | 3-Dehydro-L-gulonate + ATP + 0.973844 prot_P37677 → 3-keto-L-gulonate-6-phosphate + ADP + H+ | cytosol | 2.7.1.53 | lyxK [b3580] | -
D(-)-tartrate dehydratase | D-tartrate + 0.0145181 prot_P14407 → H2O + Oxaloacetate | cytosol | 4.2.1.81 | fumB [b4122] | -
Fructose-1-phosphate kinase | ATP + D-Fructose 1-phosphate + 0.159603 prot_P0AEW9 → ADP + D-Fructose 1,6-bisphosphate + H+ | cytosol | 2.7.1.56 | fruK [b2168] | -
Glycerol-2-phosphate phosphatase | Glycerol 2-phosphate + H2O + 37.0554 prot_P0ADG4 → Glycerol + Phosphate | cytosol | 3.1.3.19 | suhB [b2533] | -
Glycerol dehydrogenase | Glycerol + NAD+ + 0.547841 prot_P0A9S5 → Dihydroxyacetone + H+ + NADH | cytosol | 1.1.1.6 | gldA [b3945] | -
Glycerol kinase | ATP + Glycerol + 0.0031877 prot_P0A6F3 → ADP + Glycerol 3-phosphate + H+ | cytosol | 2.7.1.30 | glpK [b3926] | -
Galactarate dehydratase | D-Galactarate + 0.712146 prot_P39829 → 5-Dehydro-4-deoxy-D-glucarate + H2O | cytosol | 4.2.1.42 | garD [b3128] | -
5-dehydro-4-deoxyglucarate aldolase | 5-Dehydro-4-deoxy-D-glucarate + 0.0170172 prot_P23522 → 2-Hydroxy-3-oxopropanoate + Pyruvate | cytosol | 4.1.2.20 | garL [b3126] | -
Hydroxypyruvate isomerase (reversible) | 2-Hydroxy-3-oxopropanoate + 0.000591235 prot_P30147 → Hydroxypyruvate | cytosol | 5.3.1.22 | hyi [b0508] | -
Hydroxypyruvate isomerase | Hydroxypyruvate + 0.000591235 prot_P30147 → 2-Hydroxy-3-oxopropanoate | cytosol | 5.3.1.22 | hyi [b0508] | -
L-galactonate oxidoreductase | L-Galactonate + NAD+ + 0.611927 prot_P39400 → H+ + NADH + D-Tagaturonate | cytosol | 1.1.1. | lgoD [b4358] | -
Glucuronate isomerase (D-galacturonate) (reversible) | D-Tagaturonate + 0.0765122 prot_P0A8G3 → D-Galacturonate | cytosol | 5.3.1.12 | uxaC [b3092] | -
Glucuronate isomerase (D-galacturonate) | D-Galacturonate + 6.2485 prot_P0A8G3 → D-Tagaturonate | cytosol | 5.3.1.12 | uxaC [b3092] | -
Tagaturonate reductase (reversible) | H+ + NADH + D-Tagaturonate + 0.508814 prot_P0A6L7 → D-Altronate + NAD+ | cytosol | 1.1.1.58 | uxaB [b1521] | -
Altronate hydrolase | D-Altronate + 1.25663 prot_P42604 → 2-Dehydro-3-deoxy-D-gluconate + H2O | cytosol | 4.2.1.7 | uxaA [b3091] | -
2-dehydro-3-deoxygluconokinase | 2-Dehydro-3-deoxy-D-gluconate + ATP + 0.155163 prot_P37647 → 2-Dehydro-3-deoxy-D-gluconate 6-phosphate + ADP + H+ | cytosol | 2.7.1.45, 2.7.1.178 | kdgK [b3526] | -
Tagaturonate reductase | D-Altronate + NAD+ + 0.68125 prot_P0A6L7 → H+ + NADH + D-Tagaturonate | cytosol | 1.1.1.58 | uxaB [b1521] | -
Galactonate dehydratase | D-Galactonate + 10.937 prot_Q6BF17 → 2-Dehydro-3-deoxy-D-galactonate + H2O | cytosol | 4.2.1.140, 4.2.1.6 | dgoD [b4478] | -
2-dehydro-3-deoxygalactonokinase | 2-Dehydro-3-deoxy-D-galactonate + ATP + 1.61389 prot_P31459 → 2-Dehydro-3-deoxy-D-galactonate 6-phosphate + ADP + H+ | cytosol | 2.7.1.58, 2.7.1.178 | dgoK [b3693] | -
Aldose-1-epimerase | Beta D-Galactose [periplasm] + 0.000642929 prot_P0A9C3 [cytosol] → D-Galactose [periplasm] | several | 5.1.3.3 | galM [b0756] | -
A-galactosidase (melibiose) | H2O + Melibiose + 0.0131878 prot_P06720 → D-Galactose + D-Glucose | cytosol | 3.2.1.22 | melA [b4119] | -
Hexokinase (D-mannose:ATP) | ATP + D-Mannose → ADP + H+ + D-Mannose 6-phosphate | cytosol | 2.7.1.1, 2.7.1.7 | - | -
Hydroxyphenylacetyl-CoA thioesterase | 3,4-dihydroxyphenylacetyl-CoA + H2O + 0.452698 prot_P76084 → 3-4-Dihydroxyphenylacetate + CoA + H+ | cytosol | - | paaI [b1396] | -
3-phosphohydroxypyruvate phosphatase | 3-Phosphohydroxypyruvate + H2O + 7.08004 prot_P43337 → Hydroxypyruvate + Phosphate | cytosol | - | nudL [b1813] | -
B-galactosidase | H2O + Lactose + 0.0521877 prot_P00722 → D-Galactose + D-Glucose | cytosol | 3.2.1.23, 3.2.1.108 | lacZ [b0344] | -
B-galactosidase | H2O [periplasm] + Lactose [periplasm] + 0.00367989 prot_P33363 [cytosol] → D-Galactose [periplasm] + D-Glucose [periplasm] | several | 3.2.1.23, 3.2.1.108 | bglX [b2132] | -
Lyxose isomerase | L-Lyxose + 0.342584 prot_P32170 → L-Xylulose | cytosol | 5.3.1.- | rhaA [b3903] | -
Malate decarboxylating oxidoreductase (decarboxylating) | D-Malate + NAD+ + 0.201341 prot_P76251 → CO2 + NADH + Pyruvate | cytosol | 1.1.1.83 | dmlA [b1800] | -
2-O-alpha-mannosyl-6-phosphate-D-glycerate hydrolase | H2O + 2(alpha-D-Mannosyl-6-phosphate)-D-glycerate + 5.29997 prot_P54746 → (R)-Glycerate + D-Mannose 6-phosphate | cytosol | 3.2.1.170 | mngB [b0732] | -
1-O-Methyl-Beta-D-glucuronidase | H2O + 1-O-methyl-Beta-D-glucuronate + 0.0126754 prot_P05804 → D-Glucuronate + Methanol | cytosol | - | uidA [b1617] | -
Glucuronate isomerase (D-glucuronate) | D-Glucuronate + 0.0765122 prot_P0A8G3 → D-Fructuronate | cytosol | 5.3.1.12 | uxaC [b3092] | -
Glucuronate isomerase (D-glucuronate) (reversible) | D-Fructuronate + 0.0765122 prot_P0A8G3 → D-Glucuronate | cytosol | 5.3.1.12 | uxaC [b3092] | -
Myo-Inositol:oxygen oxidoreductase (reversible) | D-Glucuronate + H2O + H+ + 2.35319 prot_P37627 → Myo-Inositol + O2 | cytosol | 1.13.99.1 | yhiJ [b3488] | -
Myo-Inositol:oxygen oxidoreductase | Myo-Inositol + O2 + 92.8415 prot_P37627 → D-Glucuronate + H2O + H+ | cytosol | 1.13.99.1 | yhiJ [b3488] | -
Mannonate oxidoreductase (reversible) | D-Fructuronate + H+ + NADH + 0.631218 prot_P39160 → D-Mannonate + NAD+ | cytosol | 1.1.1.57 | uxuB [b4323] | -
Mannonate oxidoreductase | D-Mannonate + NAD+ + 0.816003 prot_P39160 → D-Fructuronate + H+ + NADH | cytosol | 1.1.1.57 | uxuB [b4323] | -
D-mannonate hydrolyase | D-Mannonate + 15.3765 prot_P24215 → 2-Dehydro-3-deoxy-D-gluconate + H2O | cytosol | 4.2.1.8 | uxuA [b4322] | -
Phosphoglycolate phosphatase | 2-Phosphoglycolate + H2O + 0.0809368 prot_P32662 → Glycolate + Phosphate | cytosol | 3.1.3.18 | gph [b3385] | -
Glycolate oxidase | Glycolate + Ubiquinone-8 + 7.74496 prot_P0AEP9 + 6.49252 prot_P52074 + 5.52116 prot_P52073 → Glyoxylate + Ubiquinol-8 | cytosol | - | glcD [b2979] and glcE [b4468] and glcF [b4467] | -
Glycolate oxidase | Glycolate + Menaquinone 8 + 7.74496 prot_P0AEP9 + 6.49252 prot_P52074 + 5.52116 prot_P52073 → Glyoxylate + Menaquinol 8 | cytosol | - | glcD [b2979] and glcE [b4468] and glcF [b4467] | -
Glycolate oxidase | 2-Demethylmenaquinone 8 + Glycolate + 7.74496 prot_P0AEP9 + 6.49252 prot_P52074 + 5.52116 prot_P52073 → 2-Demethylmenaquinol 8 + Glyoxylate | cytosol | - | glcD [b2979] and glcE [b4468] and glcF [b4467] | -
Phenylhydantoinase | Phenylhydantoin + H2O + 0.797478 prot_Q46806 → Phenylureidoacetic acid | cytosol | - | hyuA [b2873] | -
Phytase (periplasm) | 6 H2O [periplasm] + Myo-Inositol hexakisphosphate [periplasm] + 0.00990662 prot_P07102 [cytosol] → Myo-Inositol [periplasm] + 6 Phosphate [periplasm] | several | - | appA [b0980] | -
Propane-1,2-diol:NADP+ 1-oxidoreductase | H+ + D-Lactaldehyde + NADPH + 0.168791 prot_P75691 → (R)-Propane-1,2-diol + NADP+ | cytosol | 1.1.1 | yahK [b0325] | -
Phenylpropanoate Dioxygenase | H+ + NADH + O2 + Phenylpropanoate + 0.0923424 prot_P0ABR5 + 0.0371816 prot_Q47140 + 0.0204689 prot_P0ABW0 + 0.0794583 prot_P77650 → Cis-3-(3-carboxyethyl)-3,5-cyclohexadiene-1,2-diol + NAD+ | cytosol | 1.14.12.19 | hcaD [b2542] and hcaE [b2538] and hcaC [b2540] and hcaF [b2539] | -
2,3-dihydroxyphenylpropionate dehydrogenase | Cis-3-(3-carboxyethyl)-3,5-cyclohexadiene-1,2-diol + NAD+ + 2.77829 prot_P0CI31 → 3-(2,3-Dihydroxyphenyl)propanoate + H+ + NADH | cytosol | 1.3.1.87 | hcaB [b2541] | -
Ribulose-5-Phosphate Phosphatase | H2O + D-Ribulose 5-phosphate + 0.491624 prot_P77625 → Phosphate + D-Ribulose | cytosol | - | hxpA [b2293] | -
L-fucose isomerase (reversible) | D-Ribulose + 0.0435918 prot_P69922 → D Arabinose | cytosol | 5.3.1.3 | fucI [b2802] | -
L-fucose isomerase | D Arabinose + 0.0435918 prot_P69922 → D-Ribulose | cytosol | 5.3.1.3 | fucI [b2802] | -
Sulfoquinovosidase | H2O + 1-(?-D-sulfoquinovosyl)glycerol + 1.50107 prot_P32138 → Glycerol + Sulphoquinovose | cytosol | - | yihQ [b3878] | -
Sulfoquinovose isomerase | Sulphoquinovose + 0.00146398 prot_P32140 → 6-deoxy-6-sulphofructose | cytosol | - | yihS [b3880] | -
6-deoxy-6-sulfofructose kinase | ATP + 6-deoxy-6-sulphofructose + 0.000945637 prot_P32143 → ADP + H+ + 6-deoxy-6-sulphofructose 1-phosphate | cytosol | - | yihV [b3883] | -
6-deoxy-6-sulfofructose-1-phosphate aldolase | 6-deoxy-6-sulphofructose 1-phosphate + 0.0170521 prot_P32141 → Dihydroxyacetone phosphate + Sulpholactaldehyde | cytosol | - | yihT [b3881] | -
3-sulfolactaldehyde reductase | H+ + NADH + Sulpholactaldehyde + 0.403497 prot_P0A9V8 → 2,3-Dihydroxypropane-1-sulfonate + NAD+ | cytosol | - | yihU [b3882] | -
L(+)-tartrate dehydratase | L-tartrate + 0.0482375 prot_P05847 + 0.0334203 prot_P0AC35 → H2O + Oxaloacetate | cytosol | 4.2.1.32 | ttdB [b3062] and ttdA [b3061] | -
Taurine dioxygenase | 2-Oxoglutarate + O2 + Taurine + 10.9125 prot_P37610 → Aminoacetaldehyde + CO2 + H+ + Sulfite + Succinate | cytosol | 1.14.11.17 | tauD [b0368] | -
Alpha,alpha-trehalase (periplasm) | H2O [periplasm] + Trehalose [periplasm] + 0.0888289 prot_P13482 [cytosol] → 2 D-Glucose [periplasm] | several | 3.2.1.28 | treA [b1197] | -
UDP-N-acetyl-D-galactosamine pyrophosphohydrolase (periplasm) | H2O [periplasm] + UDP-N-acetyl-D-galactosamine [periplasm] + 0.0113241 prot_P07024 [cytosol] → N-Acetyl-D-galactosamine 1-phosphate [periplasm] + 2 H+ [periplasm] + UMP [periplasm] | several | 3.6.1.45 | ushA [b0480] | -
N-acetyl-D-galactosamine 1-phosphatase (periplasm) | N-Acetyl-D-galactosamine 1-phosphate + H2O → N-Acetyl-D-galactosamine + Phosphate | periplasm | 3.1.3.10 | - | -
UDP-N-acetyl-D-glucosamine pyrophosphohydrolase (periplasm) | H2O [periplasm] + UDP-N-acetyl-D-glucosamine [periplasm] + 0.0113241 prot_P07024 [cytosol] → N-Acetyl-D-glucosamine 1-phosphate [periplasm] + 2 H+ [periplasm] + UMP [periplasm] | several | 3.6.1.45 | ushA [b0480] | -
N-acetyl-D-glucosamine 1-phosphatase (periplasm) | N-Acetyl-D-glucosamine 1-phosphate + H2O → N-Acetyl-D-glucosamine + Phosphate | periplasm | 3.1.3.10 | - | -
UDPgalactose pyrophosphohydrolase | H2O [periplasm] + UDPgalactose [periplasm] + 0.0113241 prot_P07024 [cytosol] → Alpha-D-Galactose 1-phosphate [periplasm] + 2 H+ [periplasm] + UMP [periplasm] | several | 3.6.1.45 | ushA [b0480] | -
D-galactose 1-phosphatase | Alpha-D-Galactose 1-phosphate [periplasm] + H2O [periplasm] + 0.971909 prot_P19926 [cytosol] → D-Galactose [periplasm] + Phosphate [periplasm] | several | 3.1.3.94 | agp [b1002] | -
UDPglucose pyrophosphohydrolase | H2O [periplasm] + UDPglucose [periplasm] + 0.0113241 prot_P07024 [cytosol] → D-Glucose 1-phosphate [periplasm] + 2 H+ [periplasm] + UMP [periplasm] | several | 3.6.1.8, 3.6.1.45, 3.6.1.9 | ushA [b0480] | -
UDP-D-glucuronate pyrophosphohydrolase (periplasm) | H2O [periplasm] + UDP-D-glucuronate [periplasm] + 0.0113241 prot_P07024 [cytosol] → D-Glucuronate 1-phosphate [periplasm] + 2 H+ [periplasm] + UMP [periplasm] | several | - | ushA [b0480] | -
Glucuronate 1-phosphate phosphatase (periplasm) | D-Glucuronate 1-phosphate + H2O → D-Glucuronate + Phosphate | periplasm | - | - | -
Ureidoglycolate dehydrogenase | NAD+ + (-)-Ureidoglycolate + 0.16904 prot_P77555 → H+ + NADH + Oxalureate | cytosol | 1.1.1.154, 1.1.1.350 | allD [b0517] | -
1,3-propanediol dehydrogenase | 3-Hydroxypropanal + H+ + NADPH + 0.187098 prot_Q46856 → 1,3-Propanediol + NADP+ | cytosol | - | yqhD [b3011] | -
1,3-propanediol dehydrogenase (reversible) | 1,3-Propanediol + NADP+ + 0.187098 prot_Q46856 → 3-Hydroxypropanal + H+ + NADPH | cytosol | - | yqhD [b3011] | -
3-Hydroxypropanal Dehydrogenase | 3-Hydroxypropanal + H2O + NAD+ + 0.519923 prot_P23883 → 3-Hydroxypropanoate + 2 H+ + NADH | cytosol | - | puuC [b1300] | -
Aldehyde dehydrogenase (phenylacetaldehyde, NAD) | H2O + NAD+ + Phenylacetaldehyde + 0.154095 prot_P80668 → 2 H+ + NADH + Phenylacetic acid | cytosol | 1.2.1.5, 1.2.1.39 | feaB [b1385] | -
Aldehyde dehydrogenase (phenylacetaldehyde, NAD) (reversible) | 2 H+ + NADH + Phenylacetic acid + 0.154095 prot_P80668 → H2O + NAD+ + Phenylacetaldehyde | cytosol | 1.2.1.5, 1.2.1.39 | feaB [b1385] | -
Phenylacetate-CoA ligase | ATP + CoA + Phenylacetic acid + 0.316971 prot_P76085 → AMP + Phenylacetyl-CoA + Diphosphate | cytosol | 6.2.1.30 | paaK [b1398] | -
Ring 1,2-phenylacetyl-CoA epoxidase (NADPH) | H+ + NADPH + O2 + Phenylacetyl-CoA + 0.799684 prot_P76077 + 0.24649 prot_P76078 + 0.627983 prot_P76079 + 0.412784 prot_P76080 + 0.885759 prot_P76081 → H2O + NADP+ + Ring 1,2-epoxyphenylacetyl-CoA | cytosol | - | paaD [b1391] and paaA [b1388] and paaE [b1392] and paaB [b1389] and paaC [b1390] | -
Ring 1,2-epoxyphenylacetyl-CoA isomerase (oxepin-CoA forming) | Ring 1,2-epoxyphenylacetyl-CoA + 0.125243 prot_P77467 → 2-oxepin-2(3H)-ylideneacetyl-CoA | cytosol | - | paaG [b1394] | -
Oxepin-CoA hydrolase/ 3-oxo-5,6-dehydrosuberyl-CoA semialdehyde dehydrogenase (NADP+) | 2-oxepin-2(3H)-ylideneacetyl-CoA + 2 H2O + NADP+ + 0.519964 prot_P77455 → 3-oxo-5,6-dehydrosuberyl-CoA + 2 H+ + NADPH | cytosol | - | paaZ [b1387] | -
3-oxo-5,6-dehydrosuberyl-CoA thiolase | 3-oxo-5,6-dehydrosuberyl-CoA + CoA + 0.0849585 prot_P77467 + 0.126449 prot_P0C7L2 → 2,3-dehydroadipyl-CoA + Acetyl-CoA | cytosol | 2.3.1.223 | paaJ [b1397] and paaG [b1394] | -
2,3-dehydroadipyl-CoA hydratase | 2,3-dehydroadipyl-CoA + H2O + 0.00111083 prot_P76082 → (3S)-3-Hydroxyadipyl-CoA | cytosol | 4.2.1.17 | paaF [b1393] | -
2,3-dehydroadipyl-CoA hydratase (reversible) | (3S)-3-Hydroxyadipyl-CoA + 0.00111083 prot_P76082 → 2,3-dehydroadipyl-CoA + H2O | cytosol | 4.2.1.17 | paaF [b1393] | -
3-hydroxyadipyl-CoA dehydrogenase (NAD+) | (3S)-3-Hydroxyadipyl-CoA + NAD+ + 0.15967 prot_P76083 → H+ + NADH + 3-Oxoadipyl-CoA | cytosol | 1.1.1.35, 1.1.1.157 | paaH [b1395] | -
3-hydroxyadipyl-CoA dehydrogenase (NAD+) (reversible) | H+ + NADH + 3-Oxoadipyl-CoA + 0.15967 prot_P76083 → (3S)-3-Hydroxyadipyl-CoA + NAD+ | cytosol | 1.1.1.35, 1.1.1.157 | paaH [b1395] | -
Ring 1,2-epoxyphenylacetyl-CoA isomerase (oxepin-CoA forming) (reversible) | 2-oxepin-2(3H)-ylideneacetyl-CoA + 2.166 prot_P77467 → Ring 1,2-epoxyphenylacetyl-CoA | cytosol | - | paaG [b1394] | -
Phenylacetyl-CoA thioesterase | H2O + Phenylacetyl-CoA + 0.421182 prot_P76084 → CoA + H+ + Phenylacetic acid | cytosol | - | paaI [b1396] | -
L-arabinose isomerase | L-Arabinose + 0.00425926 prot_P08202 → L-Ribulose | cytosol | 5.3.1.4, 5.3.1.5 | araA [b0062] | -
L-arabinose isomerase (reversible) | L-Ribulose + 0.064444 prot_P08202 → L-Arabinose | cytosol | 5.3.1.4, 5.3.1.5 | araA [b0062] | -
L-ribulokinase (L-ribulose) | ATP + L-Ribulose + 0.212115 prot_P08204 → ADP + H+ + L-Ribulose 5-phosphate | cytosol | 2.7.1.16 | araB [b0063] | -
Deoxyribose-phosphate aldolase | 2-Deoxy-D-ribose 5-phosphate + 0.241218 prot_P0A6L0 → Acetaldehyde + Glyceraldehyde 3-phosphate | cytosol | 4.1.2.4 | deoC [b4381] | -
L-fucose isomerase | L-Fucose + 0.0435918 prot_P69922 → L-fuculose | cytosol | 5.3.1.3 | fucI [b2802] | -
L-fucose isomerase (reversible) | L-fuculose + 0.0435918 prot_P69922 → L-Fucose | cytosol | 5.3.1.3 | fucI [b2802] | -
L-fuculokinase | ATP + L-fuculose + 1.20805 prot_P11553 → ADP + L-Fuculose 1-phosphate + H+ | cytosol | 2.7.1.51 | fucK [b2803] | -
Formyl-CoA Transferase | Formyl-CoA(4-) + Oxalate + 2.546 prot_P69902 → Formate + Oxalyl-CoA | cytosol | 2.8.3.16 | frc [b2374] | -
Formyl-CoA Transferase (reversible) | Formate + Oxalyl-CoA + 2.546 prot_P69902 → Formyl-CoA(4-) + Oxalate | cytosol | 2.8.3.16 | frc [b2374] | -
Oxalyl-CoA decarboxylase | H+ + Oxalyl-CoA + 0.277233 prot_P0AFI0 → CO2 + Formyl-CoA(4-) | cytosol | 4.1.1.8 | oxc [b2373] | -
Fructoselysine 3-epimerase | Psicoselysine + 2.46379 prot_P45541 → Fructoselysine | cytosol | - | frlC [b4474] | -
Fructoselysine 3-epimerase (reversible) | Fructoselysine + 2.4366 prot_P45541 → Psicoselysine | cytosol | - | frlC [b4474] | -
Fructoselysine Kinase | ATP + Fructoselysine + 1.36218 prot_P45543 → ADP + Fructoselysine Phosphate + H+ | cytosol | - | frlD [b3374] | -
Gamma-glutamyl-gamma aminobutyric acid dehydrogenase | Gamma-glutamyl-gamma-butyraldehyde + H2O + NADP+ + 0.519923 prot_P23883 → Gamma-glutamyl-gamma aminobutyric acid + 2 H+ + NADPH | cytosol | 1.2.1.- | puuC [b1300] | -
Gamma-glutamyl-gamma aminobutyric acid dehydrogenase (reversible) | Gamma-glutamyl-gamma aminobutyric acid + 2 H+ + NADPH + 0.519923 prot_P23883 → Gamma-glutamyl-gamma-butyraldehyde + H2O + NADP+ | cytosol | 1.2.1.- | puuC [b1300] | -
Gamma-glutamyl-gamma-aminobutyric acid hydrolase | Gamma-glutamyl-gamma aminobutyric acid + H2O + 0.789625 prot_P76038 → 4-Aminobutanoate + L-Glutamate | cytosol | 3.5.1.94 | puuD [b1298] | -
Gamma glutamyl putrescine synthase | ATP + L-Glutamate + Putrescine + 2.48677 prot_P78061 → ADP + Gamma-glutamyl-putrescine + H+ + Phosphate | cytosol | 6.3.1.11 | puuA [b1297] | -
Gamma glutamyl putrescine oxidase | Gamma-glutamyl-putrescine + H2O + O2 + 0.696165 prot_P37906 → Gamma-glutamyl-gamma-butyraldehyde + Hydrogen peroxide + Ammonium | cytosol | - | puuB [b1301] | -
Galactitol-1-phosphate dehydrogenase | Galactitol 1-phosphate + NAD+ + 0.069308 prot_P0A9S3 → H+ + NADH + D-Tagatose 6-phosphate | cytosol | 1.1.1.251 | gatD [b2091] | -
Galactitol-1-phosphate dehydrogenase (reversible) | H+ + NADH + D-Tagatose 6-phosphate + 0.146504 prot_P0A9S3 → Galactitol 1-phosphate + NAD+ | cytosol | 1.1.1.251 | gatD [b2091] | -
Phosphofructokinase | ATP + D-Tagatose 6-phosphate + 0.156102 prot_P0A796 → ADP + H+ + D-Tagatose 1,6-biphosphate | cytosol | 2.7.1.11, 2.7.1.144, 2.7.1.56 | pfkA [b3916] | -
Phosphopentomutase 2 (deoxyribose) | 2-Deoxy-D-ribose 1-phosphate + 0.0712428 prot_P0A6K6 → 2-Deoxy-D-ribose 5-phosphate | cytosol | 5.4.2.7 | deoB [b4383] | -
Phosphopentomutase 2 (deoxyribose) (reversible) | 2-Deoxy-D-ribose 5-phosphate + 0.113212 prot_P0A6K6 → 2-Deoxy-D-ribose 1-phosphate | cytosol | 5.4.2.7 | deoB [b4383] | -
L-rhamnose isomerase | L-Rhamnose + 0.0350557 prot_P32170 → L-Rhamnulose | cytosol | 5.3.1.14 | rhaA [b3903] | -
L-rhamnose isomerase (reversible) | L-Rhamnulose + 0.0076359 prot_P32170 → L-Rhamnose | cytosol | 5.3.1.14 | rhaA [b3903] | -
Rhamnulokinase | ATP + L-Rhamnulose + 0.613539 prot_P32171 → ADP + H+ + L-Rhamnulose 1-phosphate | cytosol | 2.7.1.5 | rhaB [b3904] | -
Xylose isomerase | D-Xylose + 1.41808 prot_P00944 → D-Xylulose | cytosol | 5.3.1.5 | xylA [b3565] | -
Xylose isomerase (reversible) | D-Xylulose + 2.76344 prot_P00944 → D-Xylose | cytosol | 5.3.1.5 | xylA [b3565] | -

Subsystem: Alternate Carbon Metabolism